A KEGG organism pathway
Organism: Metabacillus sediminis (Prokaryotes > Bacteria > Bacilli > Metabacillus)
The steps and any description are KEGG's general ones. This genome's genes are matched to them by orthology.
Only part of this genome's gene assignments is listed here.

## Reaction sequence 1 (genes listed for only part of it)
Step 1: Sulfate => Adenylyl sulfate. ATP + Sulfate <=> Diphosphate + Adenylyl sulfate (R00529, EC 2.7.7.4). Catalysed by sulfate adenylyltransferase: sat (WCV65_09565).
Step 2: Adenylyl sulfate => 3'-Phosphoadenylyl sulfate. ATP + Adenylyl sulfate <=> ADP + 3'-Phosphoadenylyl sulfate (R00509, EC 2.7.1.25). Catalysed by adenylylsulfate kinase: cysC (WCV65_09570).
Step 3: 3'-Phosphoadenylyl sulfate => Sulfite. Reaction R02021.
Step 4: Sulfite => Hydrogen sulfide. Hydrogen sulfide + 3 NADP+ + 3 H2O <=> Sulfite + 3 NADPH + 3 H+ (R00858, EC 1.8.1.2). Catalysed by sulfite reductase (NADPH) hemoprotein beta-component: cysI (WCV65_10450).

## Further reactions
  Hydrogen sulfide => L-Cysteine. O-Acetyl-L-serine + Hydrogen sulfide <=> L-Cysteine + Acetate (R00897, EC 2.5.1.47). Catalysed by cysteine synthase: cysK (WCV65_00465), cysK (WCV65_15495).

The pathway described above: Sulfur cycle - Metabacillus sediminis
KEGG pathway msee01320
Class: Pathway map

## Modules complete in this genome
  Cysteine biosynthesis, serine => cysteine (M00021)
  Assimilatory sulfate reduction, sulfate => H2S (M00176)
